AGORA 1.03 Mitsuokella multacida DSM 20544: Valine, leucine, and isoleucine metabolism
Organism: Mitsuokella multacida DSM 20544
21 reactions and 14 genes.

1. dihydroxy-acid dehydratase (2,3-dihydroxy-3-methylbutanoate), EC 4.2.1.9
   (R)-2,3-Dihydroxy-3-methylbutanoate → 3-methyl-2-oxobutanoate + H2O  (cytosol)
   Genes: 500635.8.peg.969

2. 3-methyl-2-oxobutanoate synthase
   3-Carboxy-3-hydroxy-4-methylpentanoate + CoA + H+ ⇌ 3-methyl-2-oxobutanoate + Acetyl-CoA + H2O  (cytosol)
   Genes: 500635.8.peg.6

3. Valine Transaminase, EC 2.6.1.42, 2.6.1.6
   2-Oxoglutarate + L-valine ⇌ 3-methyl-2-oxobutanoate + L-glutamate(1-)  (cytosol)
   Genes: 500635.8.peg.876

4. Isoleucine Transaminase, EC 2.6.1.42
   2-Oxoglutarate + L-isoleucine ⇌ 3-methyl-2-oxopentanoate + L-glutamate(1-)  (cytosol)
   Genes: 500635.8.peg.876

5. Leucine Transaminase, EC 2.6.1.42, 2.6.1.6, 2.6.1.67
   2-Oxoglutarate + L-leucine ⇌ 4-methyl-2-oxopentanoate + L-glutamate(1-)  (cytosol)
   Genes: 500635.8.peg.876

6. 3-isopropylmalate dehydrogenase (EC 1.1.1.85)
   3-Carboxy-2-hydroxy-4-methylpentanoate + NAD+ ⇌ 3-Carboxy-4-methyl-2-oxopentanoate + H+ + NADH  (cytosol)
   Genes: 500635.8.peg.149

7. 2-Oxo-4-methyl-3-carboxypentanoate decarboxylation, EC 1.1.1.85
   3-Carboxy-4-methyl-2-oxopentanoate + H+ → 4-methyl-2-oxopentanoate + CO2  (cytosol)

8. 3-isopropylmalate dehydratase, EC 4.2.1.33
   3-Carboxy-2-hydroxy-4-methylpentanoate ⇌ 2-Isopropylmaleate + H2O  (cytosol)
   Genes: (500635.8.peg.147 and 500635.8.peg.148) or (500635.8.peg.911 and 500635.8.peg.912)

9. 2-isopropylmalate hydratase, EC 4.2.1.33
   2-Isopropylmaleate + H2O ⇌ 3-Carboxy-3-hydroxy-4-methylpentanoate  (cytosol)
   Genes: (500635.8.peg.147 and 500635.8.peg.148) or (500635.8.peg.911 and 500635.8.peg.912)

10. ketol-acid reductoisomerase (2,3-dihydroxy-3-methylbutanoate), EC 1.1.1.383, 1.1.1.86
   (R)-2,3-Dihydroxy-3-methylbutanoate + NADP+ ⇌ (S)-2-Acetolactate + H+ + NADPH  (cytosol)
   Genes: 500635.8.peg.146

11. 2-Acetolactate pyruvate-lyase (carboxylating), EC 2.2.1.6
   (S)-2-Acetolactate + Thiamine diphosphate ⇌ Hydroxy ethyl Thiamin diphosphate + pyruvate  (cytosol)
   Genes: (500635.8.peg.1382 and 500635.8.peg.1383) or (500635.8.peg.145 and 500635.8.peg.150)

12. (S)-2-Aceto-2-hydroxybutanoate pyruvate-lyase (carboxylating)
   2-Oxobutanoate + Hydroxy ethyl Thiamin diphosphate ⇌ (S)-2-Aceto-2-hydroxybutanoate + Thiamine diphosphate  (cytosol)
   Genes: (500635.8.peg.1382 and 500635.8.peg.1383) or (500635.8.peg.145 and 500635.8.peg.150)

13. (S)-2-Aceto-2-hydroxybutanoate isomerase
   (S)-2-Aceto-2-hydroxybutanoate ⇌ (R)-3-Hydroxy-3-methyl-2-oxopentanoate  (cytosol)
   Genes: 500635.8.peg.146

14. (R)-2,3-Dihydroxy-3-methylpentanoate:NADP+ oxidoreductase
   (R)-2,3-Dihydroxy-3-methylpentanoate + NADP+ ⇌ (R)-3-Hydroxy-3-methyl-2-oxopentanoate + H+ + NADPH  (cytosol)
   Genes: 500635.8.peg.146

15. ketol-acid reductoisomerase (2-Acetolactate), EC 1.1.1.86
   (S)-2-Aceto-2-hydroxybutanoate + H+ + NADPH ⇌ (R)-2,3-Dihydroxy-3-methylpentanoate + NADP+  (cytosol)
   Genes: 500635.8.peg.146

16. Dihydroxy-acid dehydratase (2,3-dihydroxy-3-methylpentanoate), EC 4.2.1.9
   (R)-2,3-Dihydroxy-3-methylpentanoate → 3-methyl-2-oxopentanoate + H2O  (cytosol)
   Genes: 500635.8.peg.969

17. pyruvatethiamin diphosphate acetaldehydetransferase
   H+ + pyruvate + Thiamine diphosphate → CO2 + Hydroxy ethyl Thiamin diphosphate  (cytosol)
   Genes: (500635.8.peg.1382 and 500635.8.peg.1383) or (500635.8.peg.145 and 500635.8.peg.150)

18. Lipoamide synthase
   S-Acetyldihydrolipoamide + Thiamine diphosphate → Hydroxy ethyl Thiamin diphosphate + lipoamide  (cytosol)

19. (S)-2-Acetolactate isomerase
   (S)-2-Acetolactate ⇌ 2-Oxo-3-hydroxyisovalerate  (cytosol)
   Genes: 500635.8.peg.146

20. ketol-acid reductoisomerase (2,3-dihydroxy-3-methylbutanoate)
   (R)-2,3-Dihydroxy-3-methylbutanoate + NADP+ ⇌ 2-Oxo-3-hydroxyisovalerate + H+ + NADPH  (cytosol)
   Genes: 500635.8.peg.146

21. 2-Methylacetyl-CoA thiolase, EC 2.3.1.16, 2.3.1.9
   2-methylacetoacetyl-CoA(4-) + CoA → Acetyl-CoA + Propanoyl-CoA  (cytosol)
   Genes: 500635.8.peg.1913

Genes: 500635.8.peg.146, 500635.8.peg.6, 500635.8.peg.1382, 500635.8.peg.1383, 500635.8.peg.145, 500635.8.peg.150, 500635.8.peg.969, 500635.8.peg.876, 500635.8.peg.149, 500635.8.peg.147, 500635.8.peg.148, 500635.8.peg.911, 500635.8.peg.912, 500635.8.peg.1913